AGORA 1.03 Brevundimonas bacteroides DSM 4726: Purine synthesis
Organism: Brevundimonas bacteroides DSM 4726
12 reactions and 14 genes.

reaction | equation | compartment | EC | gene rule | PMID
ADSL1r: adenylsuccinate lyase | N6-(1,2-Dicarboxyethyl)-AMP <=> AMP + Fumarate | cytosol | 4.3.2.2 | g.240103.CDS.244 or g.240103.CDS.244 | -
ADSL2r: adenylosuccinate lyase | (S)-2-[5-Amino-1-(5-phospho-D-ribosyl)imidazole-4-carboxamido]succinate <=> 5-Amino-1-(5-Phospho-D-ribosyl)imidazole-4-carboxamide + Fumarate | cytosol | 4.3.2.2 | g.240103.CDS.244 or g.240103.CDS.244 | -
AICART: Phosphoribosylaminoimidazolecarboxamide Formyltransferase | 10-Formyltetrahydrofolate + 5-Amino-1-(5-Phospho-D-ribosyl)imidazole-4-carboxamide <=> 5-Formamido-1-(5-phospho-D-ribosyl)imidazole-4-carboxamide + 5,6,7,8-Tetrahydrofolate | cytosol | 2.1.2.3 | g.240103.CDS.733 and g.240103.CDS.733 | -
IMPC: IMP Cyclohydrolase | Water + IMP <=> 5-Formamido-1-(5-phospho-D-ribosyl)imidazole-4-carboxamide | cytosol | 2.1.2.3, 3.5.4.10 | g.240103.CDS.733 and g.240103.CDS.733 | -
GLUPRT: Glutamine Phosphoribosyldiphosphate Amidotransferase | L-glutamine + Water + 5-Phospho-alpha-D-ribose 1-diphosphate => L-glutamate(1-) + Diphosphate + 5-Phospho-beta-D-ribosylamine | cytosol | 2.4.2.14 | g.240103.CDS.530 or g.240103.CDS.1493 | -
PRAGS: phosphoribosylglycinamide synthetase | ATP + Glycine + 5-Phospho-beta-D-ribosylamine => ADP + N1-(5-Phospho-D-ribosyl)glycinamide + proton + hydrogenphosphate | cytosol | - | g.240103.CDS.3138 | -
GARFTi: phosphoribosylglycinamide formyltransferase, irreversible | 10-Formyltetrahydrofolate + N1-(5-Phospho-D-ribosyl)glycinamide => N2-Formyl-N1-(5-phospho-D-ribosyl)glycinamide + proton + 5,6,7,8-Tetrahydrofolate | cytosol | - | g.240103.CDS.1301 or g.240103.CDS.1301 | -
PRFGS: Phosphoribosylformylglycinamidine Synthase | ATP + N2-Formyl-N1-(5-phospho-D-ribosyl)glycinamide + L-glutamine + Water => ADP + 2-(Formamido)-N1-(5-phospho-D-ribosyl)acetamidine + L-glutamate(1-) + proton + hydrogenphosphate | cytosol | 6.3.5.3 | g.240103.CDS.1476 and g.240103.CDS.143 and g.240103.CDS.324 | -
PRAIS: phosphoribosylaminoimidazole synthase | ATP + 2-(Formamido)-N1-(5-phospho-D-ribosyl)acetamidine => ADP + 5-amino-1-(5-phospho-D-ribosyl)imidazole + 2 proton + hydrogenphosphate | cytosol | 6.3.3.1 | g.240103.CDS.1120 or g.240103.CDS.1120 | -
AIRC4: Phosphoribosylaminoimidazole carboxylase | 5-amino-1-(5-phospho-D-ribosyl)imidazole + ATP + Bicarbonate => 5-amino-1-(5-phospho-D-ribosyl)imidazole-4-carboxylate + ADP + proton + hydrogenphosphate | cytosol | - | g.240103.CDS.1511 and g.240103.CDS.1180 | -
PRASCSi: phosphoribosylaminoimidazolesuccinocarboxamide synthase | 5-amino-1-(5-phospho-D-ribosyl)imidazole-4-carboxylate + L-aspartate(1-) + ATP => (S)-2-[5-Amino-1-(5-phospho-D-ribosyl)imidazole-4-carboxamido]succinate + ADP + proton + hydrogenphosphate | cytosol | 6.3.2.6 | g.240103.CDS.835 or g.240103.CDS.1120 | -
GART: GAR transformylase-T | ATP + Formate + N1-(5-Phospho-D-ribosyl)glycinamide => ADP + N2-Formyl-N1-(5-phospho-D-ribosyl)glycinamide + proton + hydrogenphosphate | cytosol | 2.1.2, 2.1.2.- | g.240103.CDS.1890 | -

Genes: g.240103.CDS.244, g.240103.CDS.733, g.240103.CDS.1511, g.240103.CDS.1180, g.240103.CDS.1301, g.240103.CDS.1890, g.240103.CDS.530, g.240103.CDS.1493, g.240103.CDS.3138, g.240103.CDS.1120, g.240103.CDS.835, g.240103.CDS.1476, g.240103.CDS.143, g.240103.CDS.324